Pyrimidine catabolism in Escherichia coli str. K-12 substr. MG1655
Subsystem of model (nauvalrajwaa/GSMM_builder), a genome-scale metabolic model of Escherichia coli str. K-12 substr. MG1655. It holds 6 reactions and 2 genes.
The model file names no subsystems; reactions are grouped by the subsystem or pathway that their identifiers have in BiGG, VMH, KEGG or MetaCyc, so a group may be only a fragment of its pathway.

1. Dihydropyrimidinase (5,6-dihydrouracil) (DHPM1), EC 3.5.2.2
   5,6-dihydrouracil + H2O -> N-Carbamoyl-beta-alanine + H+  (cytosol)
   Genes: iadA

2. B-ureidopropionase (UPPN), EC 3.5.1.6
   N-Carbamoyl-beta-alanine + H2O + 2 H+ -> Beta-Alanine + CO2 + Ammonium  (cytosol)

3. Dihydropyrimidinase (dihydrothymine) (DHPM2), EC 3.5.2.2
   5,6-Dihydrothymine + H2O -> 3-Ureidoisobutyrate + H+  (cytosol)
   Genes: iadA

4. Beta-ureidopropionase (D-3-amino-isobutanoate forming) (BUP2)
   3-Ureidoisobutyrate + H2O + 2 H+ -> D-3-Amino-isobutanoate + CO2 + Ammonium  (cytosol)

5. Dihydrouracil dehydrogenase (NADP) (DURAD), EC 1.3.1.2
   5,6-dihydrouracil + Nicotinamide adenine dinucleotide phosphate <-> H+ + Nicotinamide adenine dinucleotide phosphate - reduced + Uracil  (cytosol)
   Genes: dusA

6. Dihydrothymin dehydrogenase (NADP) (DURAD2), EC 1.3.1.2
   5,6-Dihydrothymine + Nicotinamide adenine dinucleotide phosphate <-> H+ + Nicotinamide adenine dinucleotide phosphate - reduced + Thymine  (cytosol)
   Genes: dusA

Genes: iadA, dusA